# Valine, leucine and isoleucine degradation - Rickettsia rickettsii Hlp#2
KEGG pathway rrp00280
Organism: Rickettsia rickettsii Hlp#2 (Prokaryotes > Bacteria > Alphaproteobacteria > Rickettsia)
Derived from the reference map by orthology, which does not show that the pathway is active here.
Class: Metabolism > Amino acid metabolism

Reactions:
L-Leucine <=> 4-Methyl-2-oxopentanoate. L-Leucine + 2-Oxoglutarate <=> 4-Methyl-2-oxopentanoate + L-Glutamate (R01090, EC 2.6.1.42). Catalysed by branched-chain amino acid aminotransferase: RPK_03160.
Enzyme N6-(dihydrolipoyl)lysine => Enzyme N6-(lipoyl)lysine. Enzyme N6-(dihydrolipoyl)lysine + NAD+ <=> Enzyme N6-(lipoyl)lysine + NADH + H+ (R07618, EC 1.8.1.4). Catalysed by dihydrolipoyl dehydrogenase: RPK_02220, RPK_06750.
Propanoyl-CoA => (S)-Methylmalonyl-CoA. ATP + Propanoyl-CoA + HCO3- <=> ADP + Orthophosphate + (S)-Methylmalonyl-CoA (R01859, EC 6.4.1.3). Catalysed by propionyl-CoA carboxylase alpha subunit: RPK_05245; propionyl-CoA carboxylase beta subunit: RPK_05250.
Acetoacetate <=> Acetoacetyl-CoA. Succinyl-CoA + Acetoacetate <=> Succinate + Acetoacetyl-CoA (R00410, EC 2.8.3.5). Catalysed by 3-oxoacid CoA-transferase subunit A: RPK_04960; 3-oxoacid CoA-transferase subunit B: RPK_04965.
L-Valine <=> 3-Methyl-2-oxobutanoic acid. L-Valine + 2-Oxoglutarate <=> 3-Methyl-2-oxobutanoic acid + L-Glutamate (R01214, EC 2.6.1.42). Catalysed by branched-chain amino acid aminotransferase: RPK_03160.
L-Isoleucine <=> (S)-3-Methyl-2-oxopentanoic acid. L-Isoleucine + 2-Oxoglutarate <=> (S)-3-Methyl-2-oxopentanoic acid + L-Glutamate (R02199, EC 2.6.1.42). Catalysed by branched-chain amino acid aminotransferase: RPK_03160.
